Bifidobacterium shunt in an organism or community that the file does not name
Subsystem of Generated by homology with MetaCyc database (JunGeng/Microbiota-D3), a genome-scale metabolic model of an organism or community that the file does not name. It holds 11 reactions and 12 genes.

reaction | equation | compartment | EC | gene rule | PMID
glucokinase;alpha-D-glucopyranose 6-kinase;ATP:D-glucose 6-phosphotransferase;hexokinase | ATP + D-Glucose -> ADP + D-glucose-6-phosphate + H+ | system | 2.7.1.1, 2.7.1.2 | WP_008117176.1 | -
phosphohexose isomerase;phosphoglucose isomerase;glucose-6-phosphate isomerase;Glucose-6-phosphate isomerase;glucose 6-phosphate isomerase | D-glucose-6-phosphate <-> beta-D-fructofuranose 6-phosphate | system | 5.3.1.9 | WP_008120866.1 | -
glyceraldehyde-3-phosphate dehydrogenase;NAD-dependent glyceraldehyde-3-phosphate dehydrogenase;NAD+-dependent glyceraldehyde-3-phosphate dehydrogenase;glyceraldehyde 3-phosphate dehydrogenase | D-glyceraldehyde 3-phosphate + NAD+ + phosphate <-> 3-phospho-D-glyceroyl-phosphate + NADH + H+ | system | 1.2.1.12 | WP_008118241.1 | -
phosphoglycerate kinase;3-phosphoglycerate kinase | ATP + 3-phospho-D-glycerate <-> ADP + 3-phospho-D-glyceroyl-phosphate | system | 2.7.2.3 | WP_008118243.1 or WP_008118245.1 | -
acetate kinase | acetate + ATP <-> acetyl phosphate + ADP | system | 2.7.2.1 | WP_008119351.1 | -
2,3-bisphosphoglycerate-independent phosphoglycerate mutase;2,3-bisphosphoglycerate-dependent phosphoglycerate mutase;cofactor-independent phosphoglycerate mutase | 2-phospho-D-glycerate <-> 3-phospho-D-glycerate | system | 5.4.2.12 | WP_022361601.1 | -
enolase;phosphoglycerate enolase;phosphopyruvate hydratase | 2-phospho-D-glycerate <-> phosphoenolpyruvate + H2O | system | 4.2.1.11 | WP_040892983.1 | -
pyruvate kinase | ADP + phosphoenolpyruvate + H+ -> ATP + pyruvate | system | 2.7.1.40 | WP_040893101.1 | -
transketolase;sedoheptulose-7-phosphate:D-glyceraldehyde-3-phosphate glycoaldehyde transferase | Sedoheptulose7-phosphate + D-glyceraldehyde 3-phosphate <-> ribose-5-phosphate + D-xylulose 5-phosphate | system | 2.2.1.1 | WP_008121041.1 | -
ribose-5-phosphate isomerase;ribose-5-phosphate isomerase A;ribose 5-phosphate isomerase | ribose-5-phosphate <-> D-ribulose 5-phosphate | system | 5.3.1.6 | WP_008117676.1 | -
ribulose-phosphate 3-epimerase;ribulose phosphate 3-epimerase;pentose-5-phosphate 3-epimerase | D-ribulose 5-phosphate <-> D-xylulose 5-phosphate | system | 5.1.3.1 | WP_008119614.1 | -